iAK692_autotrophy.xml (MEWorkbench/biocomponents): K+ exchange
Organism: an organism or community that the file does not name
2 reactions.

- K+ [cytosol] <=> K [extra_organism]. Potassium transport via diffusion (extracellular to periplasm), no gene assigned.
Boundary reactions, extra_organism, both ways: K.